Pathway: Biosynthesis of nucleotide sugars - Parus major (Great Tit)
KEGG pathway pmaj01250
Organism: Parus major (Great Tit) (Eukaryotes > Animals > Birds > Passeriformes)
Derived from the reference map by orthology, which does not show that the pathway is active here.
Class: Pathway map

## CMP-Neu5Ac/Neu5Gc biosynthesis, animals, UDP-GlcNAc => CMP-Neu5Ac => CMP-Neu5Gc (module M00955, complete in this genome)
(1) UDP-N-acetyl-alpha-D-glucosamine => N-Acetyl-D-mannosamine. UDP-N-acetyl-alpha-D-glucosamine + H2O <=> N-Acetyl-D-mannosamine + UDP (R00414, EC 3.2.1.183). Catalysed by bifunctional UDP-N-acetylglucosamine 2-epimerase / N-acetylmannosamine kinase: GNE (107216215).
(2) N-Acetyl-D-mannosamine => N-Acetyl-D-mannosamine 6-phosphate. ATP + N-Acetyl-D-mannosamine <=> ADP + N-Acetyl-D-mannosamine 6-phosphate (R02705, EC 2.7.1.60). Catalysed by bifunctional UDP-N-acetylglucosamine 2-epimerase / N-acetylmannosamine kinase: GNE.
(3) N-Acetyl-D-mannosamine 6-phosphate => N-Acetylneuraminate 9-phosphate. N-Acetylneuraminate 9-phosphate + Orthophosphate <=> N-Acetyl-D-mannosamine 6-phosphate + Phosphoenolpyruvate + H2O (R04435, EC 2.5.1.56, 2.5.1.57). Catalysed by sialic acid synthase: NANS (107198262).
(4) N-Acetylneuraminate 9-phosphate => N-Acetylneuraminate. N-Acetylneuraminate 9-phosphate + H2O <=> N-Acetylneuraminate + Orthophosphate (R01805, EC 3.1.3.29). Catalysed by N-acylneuraminate-9-phosphatase: NANP (107201739).
(5) N-Acetylneuraminate <=> CMP-N-acetylneuraminate. CTP + N-Acetylneuraminate <=> Diphosphate + CMP-N-acetylneuraminate (R01117, EC 2.7.7.43). Catalysed by N-acylneuraminate/3-deoxy-D-glycero-D-galacto-nononate cytidylyltransferase: CMAS (107205108).
(6) CMP-N-acetylneuraminate <=> CMP-N-glycoloylneuraminate. Reaction R01115. No gene is listed for this step.

## UDP-GlcNAc biosynthesis, eukaryotes, Fru-6P => UDP-GlcNAc (module M00892, complete in this genome)
(1) D-Fructose 6-phosphate => D-Glucosamine 6-phosphate. L-Glutamine + D-Fructose 6-phosphate <=> L-Glutamate + D-Glucosamine 6-phosphate (R00768, EC 2.6.1.16). Catalysed by glutamine---fructose-6-phosphate transaminase (isomerizing): GFPT2 (107210891), GFPT1 (107213942).
(2) D-Glucosamine 6-phosphate => N-Acetyl-D-glucosamine 6-phosphate. Acetyl-CoA + D-Glucosamine 6-phosphate <=> CoA + N-Acetyl-D-glucosamine 6-phosphate (R02058, EC 2.3.1.4). Catalysed by glucosamine-phosphate N-acetyltransferase: GNPNAT1 (107206469).
(3) N-Acetyl-D-glucosamine 6-phosphate <=> N-Acetyl-alpha-D-glucosamine 1-phosphate (R08193, EC 5.4.2.3). Catalysed by phosphoacetylglucosamine mutase: PGM3 (107201693).
(4) N-Acetyl-alpha-D-glucosamine 1-phosphate => UDP-N-acetyl-alpha-D-glucosamine. UTP + N-Acetyl-alpha-D-glucosamine 1-phosphate <=> Diphosphate + UDP-N-acetyl-alpha-D-glucosamine (R00416, EC 2.7.7.23). Catalysed by UDP-N-acetylglucosamine/UDP-N-acetylgalactosamine diphosphorylase: UAP1 (107198633), UAP1L1 (107212037).

## UDP-Glc biosynthesis, Glc => UDP-Glc (module M00549, complete in this genome)
(1) alpha-D-Glucose => alpha-D-Glucose 6-phosphate. ATP + alpha-D-Glucose <=> ADP + alpha-D-Glucose 6-phosphate (R01786, EC 2.7.1.1, 2.7.1.2). Catalysed by hexokinase: 107206912, 107206960, HK3 (107210802), 107213868; glucokinase: GCK (107213875).
(2) alpha-D-Glucose 6-phosphate => D-Glucose 1-phosphate. D-Glucose 1-phosphate <=> alpha-D-Glucose 6-phosphate (R00959, EC 5.4.2.2). Catalysed by phosphoglucomutase: PGM1 (107208365); phosphoglucomutase / phosphopentomutase: PGM2 (107203016).
(3) D-Glucose 1-phosphate => UDP-glucose. UTP + D-Glucose 1-phosphate <=> Diphosphate + UDP-glucose (R00289, EC 2.7.7.9). Catalysed by UTP--glucose-1-phosphate uridylyltransferase: UGP2 (107201748).

## GDP-Man biosynthesis, Man => GDP-Man (module M01015, complete in this genome)
(1) D-Mannose => D-Mannose 6-phosphate. ATP + D-Mannose <=> ADP + D-Mannose 6-phosphate (R01326, EC 2.7.1.1). Catalysed by hexokinase: 107206912, 107206960, HK3, 107213868.
(2) D-Mannose 6-phosphate <=> D-Mannose 1-phosphate (R01818, EC 5.4.2.8). Catalysed by phosphomannomutase: PMM1 (107204583), PMM2 (107211093).
(3) D-Mannose 1-phosphate => GDP-mannose. GTP + D-Mannose 1-phosphate <=> Diphosphate + GDP-mannose (R00885, EC 2.7.7.13). Catalysed by mannose-1-phosphate guanylyltransferase: GMPPA (107207172), GMPPB (107210383).

## UDP-Gal biosynthesis, Gal => UDP-Gal (module M00554, complete in this genome)
(1) alpha-D-Galactose => alpha-D-Galactose 1-phosphate. ATP + alpha-D-Galactose <=> ADP + alpha-D-Galactose 1-phosphate (R01092, EC 2.7.1.6). Catalysed by galactokinase: GALK1 (107212405).
(2) alpha-D-Galactose 1-phosphate => UDP-alpha-D-galactose. UDP-glucose + alpha-D-Galactose 1-phosphate <=> D-Glucose 1-phosphate + UDP-alpha-D-galactose (R00955, EC 2.7.7.12). Catalysed by UDPglucose--hexose-1-phosphate uridylyltransferase: GALT (107198180).

## GDP-L-Fuc biosynthesis, GDP-Man => GDP-L-Fuc (module M01016, complete in this genome)
(1) GDP-mannose => GDP-4-dehydro-6-deoxy-D-mannose. GDP-mannose <=> GDP-4-dehydro-6-deoxy-D-mannose + H2O (R00888, EC 4.2.1.47). Catalysed by GDPmannose 4,6-dehydratase: GMDS (107200212).
(2) GDP-4-dehydro-6-deoxy-D-mannose => GDP-L-fucose. GDP-L-fucose + NADP+ <=> GDP-4-dehydro-6-deoxy-D-mannose + NADPH + H+ (R05692, EC 1.1.1.271). Catalysed by GDP-L-fucose synthase: GFUS (107200362).

## GDP-L-Fuc biosynthesis, L-Fuc => GDP-L-Fuc (module M01001, complete in this genome)
(1) L-Fucose => L-Fucose 1-phosphate. ATP + L-Fucose <=> ADP + L-Fucose 1-phosphate (R03161, EC 2.7.1.52). Catalysed by fucokinase: FCSK (107209808).
(2) L-Fucose 1-phosphate => GDP-L-fucose. GTP + L-Fucose 1-phosphate <=> Diphosphate + GDP-L-fucose (R01951, EC 2.7.7.30). Catalysed by fucose-1-phosphate guanylyltransferase: FPGT (107207943).

## UDP-Xyl/L-Ara biosynthesis, UDP-Glc => UDP-Xyl => UDP-L-Ala (module M00997, partly present)
(1) UDP-glucose => UDP-glucuronate. UDP-glucose + H2O + 2 NAD+ <=> UDP-glucuronate + 2 NADH + 2 H+ (R00286, EC 1.1.1.22). Catalysed by UDPglucose 6-dehydrogenase: UGDH (107202843).
(2) UDP-glucuronate => UDP-D-xylose. UDP-glucuronate <=> UDP-D-xylose + CO2 (R01384, EC 4.1.1.35). Catalysed by UDP-glucuronate decarboxylase: UXS1 (107209940).
(3) UDP-D-xylose <=> UDP-L-arabinose. Reaction R01473. No gene is listed for this step.

## Further reactions
dTDP-glucose => dTDP-4-oxo-6-deoxy-D-glucose. dTDP-glucose <=> dTDP-4-oxo-6-deoxy-D-glucose + H2O (R06513, EC 4.2.1.46). Catalysed by dTDP-glucose 4,6-dehydratase: TGDS (107206854).
D-Fructose 6-phosphate <=> D-Mannose 6-phosphate. D-Mannose 6-phosphate <=> D-Fructose 6-phosphate (R00772, EC 5.3.1.8). Catalysed by mannose-6-phosphate isomerase: MPI (107209158).
N-Acetyl-alpha-D-galactosamine 1-phosphate => UDP-N-acetyl-D-galactosamine. UTP + N-Acetyl-alpha-D-galactosamine 1-phosphate <=> Diphosphate + UDP-N-acetyl-D-galactosamine (R10183, EC 2.7.7.83). Catalysed by UDP-N-acetylglucosamine/UDP-N-acetylgalactosamine diphosphorylase: UAP1, UAP1L1.
D-Mannose 6-phosphate => 3-Deoxy-D-glycero-D-galacto-non-2-ulopyranosonate 9-phosphate. Phosphoenolpyruvate + D-Mannose 6-phosphate + H2O <=> 3-Deoxy-D-glycero-D-galacto-non-2-ulopyranosonate 9-phosphate + Orthophosphate (R11439, EC 2.5.1.132). Catalysed by sialic acid synthase: NANS.
3-Deoxy-D-glycero-D-galacto-non-2-ulopyranosonate => CMP-3-deoxy-D-glycero-D-galacto-non-2-ulopyranosonate. CTP + 3-Deoxy-D-glycero-D-galacto-non-2-ulopyranosonate <=> Diphosphate + CMP-3-deoxy-D-glycero-D-galacto-non-2-ulopyranosonate (R11441, EC 2.7.7.92). Catalysed by N-acylneuraminate/3-deoxy-D-glycero-D-galacto-nononate cytidylyltransferase: CMAS.
UDP-glucose <=> UDP-alpha-D-galactose (R00291, EC 5.1.3.2). Catalysed by UDP-glucose 4-epimerase: GALE (107214262).
alpha-D-Glucose 6-phosphate <=> D-Fructose 6-phosphate (R13199, EC 5.3.1.9). Catalysed by glucose-6-phosphate isomerase: GPI (107209659).
D-Fructose => D-Fructose 6-phosphate. ATP + D-Fructose <=> ADP + D-Fructose 6-phosphate (R00760, EC 2.7.1.1). Catalysed by hexokinase: 107206912, 107206960, HK3, 107213868.
D-Glucosamine => D-Glucosamine 6-phosphate. ATP + D-Glucosamine <=> ADP + D-Glucosamine 6-phosphate (R01961, EC 2.7.1.1). Catalysed by hexokinase: 107206912, 107206960, HK3, 107213868.
N-Acetyl-D-galactosamine => N-Acetyl-alpha-D-galactosamine 1-phosphate. N-Acetyl-D-galactosamine + ATP <=> N-Acetyl-alpha-D-galactosamine 1-phosphate + ADP (R08967, EC 2.7.1.157). Catalysed by N-acetylgalactosamine kinase: GALK2 (107209247).

## Modules complete in this genome
UDP-Glc biosynthesis, Glc => UDP-Glc (M00549)
UDP-Gal biosynthesis, Gal => UDP-Gal (M00554)
UDP-GlcNAc biosynthesis, eukaryotes, Fru-6P => UDP-GlcNAc (M00892)
CMP-Neu5Ac/Neu5Gc biosynthesis, animals, UDP-GlcNAc => CMP-Neu5Ac => CMP-Neu5Gc (M00955)
GDP-L-Fuc biosynthesis, GDP-Man => GDP-L-Fuc (M01016)
GDP-Man biosynthesis, Man => GDP-Man (M01015)
GDP-L-Fuc biosynthesis, L-Fuc => GDP-L-Fuc (M01001)
GDP-Man biosynthesis, Fru-6P => GDP-Man (M01000)
